A KEGG organism pathway
Organism: Acinetobacter baumannii ZW85-1 (Prokaryotes > Bacteria > other Gammaproteobacteria > Acinetobacter)
Projected from a reference pathway through KEGG orthologs, so not all of it need apply to this organism.

## Genes
P795_15250: dinucleoside polyphosphate hydrolase [K08311; EC 3.6.1.-]
P795_15300: ribonuclease E [K08300; EC 3.1.26.12]
P795_5625: II DNA and RNA helicase [K03732; EC 5.6.2.7]
P795_7415: phosphopyruvate hydratase [K01689; EC 4.2.1.11]
P795_15490: polyribonucleotide nucleotidyltransferase [K00962; EC 2.7.7.8]
P795_2205: ribonuclease R [K12573; EC 3.1.13.1]
P795_14395: hypothetical protein [K03628]
P795_17195: Chaperone protein dnaK [K04043]
AGW27719.1: GroL [K04077; EC 5.6.1.7]
P795_3805: chaperonin GroL [K04077; EC 5.6.1.7]
P795_6390: hypothetical protein [K03666]
P795_12760: polyphosphate kinase [K00937; EC 2.7.4.1]
P795_8405: polyphosphate kinase [K00937; EC 2.7.4.1]
P795_14505: poly(A) polymerase I [K00970; EC 2.7.7.19]

The pathway described above: RNA degradation - Acinetobacter baumannii ZW85-1
KEGG pathway abaz03018
Class: Genetic Information Processing > Folding, sorting and degradation
